guanosine ribonucleotides de novo biosynthesis in an organism that the file does not name
Subsystem of halo_metacycmodel_80 (Halo-GEM), a genome-scale metabolic model of an organism that the file does not name. It holds 4 reactions and 5 genes.

- IMP + NAD+ + H2O <-> NADH + H+ + XMP in the system. IMP dehydrogenase;inosine-5'-monophosphate dehydrogenase;inosine 5'-monophosphate dehydrogenase (EC 1.1.1.205), encoded by g2741.
- ATP + L-glutamine + H2O + XMP -> AMP + L-glutamate + GMP + diphosphate + 2 H+ in the system. GMP synthase;xanthosine-5'-phosphate:L-glutamine amido-ligase (AMP-forming) (EC 6.3.5.2), encoded by g2742.
- ATP + GMP <-> ADP + GDP in the system. GMP kinase;guanylate kinase (EC 2.7.4.8), encoded by g1860.
- ATP + GDP -> ADP + GTP in the system. GDP kinase (EC 2.7.4.6), encoded by g1134 or g2611.

Genes: g2741, g1860, g2742, g1134, g2611